Cardiolipin Biosynthesis CL(8:0/15:0/i-15:0/18:2(9Z,11Z)) (SMP0678237)

Organism: Rattus norvegicus
Category: Metabolite Pathway / Metabolic
Propagated by homology from SMP0231855

Description
Cardiolipin (CL) is an important component of the inner mitochondrial membrane where it constitutes about 20% of the total lipid composition. It is essential for the optimal function of numerous enzymes that are involved in mitochondrial energy metabolism (Wikipedia). Cardiolipin biosynthesis occurs mainly in the mitochondria, but there also exists an alternative synthesis route for CDP-diacylglycerol that takes place in the endoplasmic reticulum. This second route may supplement this pathway. All membrane-localized enzymes are coloured dark green in the image. First, dihydroxyacetone phosphate (or glycerone phosphate) from glycolysis is used by the cytosolic enzyme glycerol-3-phosphate dehydrogenase [NAD(+)] to synthesize sn-glycerol 3-phosphate. Second, the mitochondrial outer membrane enzyme glycerol-3-phosphate acyltransferase esterifies an acyl-group to the sn-1 position of sn-glycerol 3-phosphate to form 1-acyl-sn-glycerol 3-phosphate (lysophosphatidic acid or LPA). Third, the enzyme 1-acyl-sn-glycerol-3-phosphate acyltransferase converts LPA into phosphatidic acid (PA or 1,2-diacyl-sn-glycerol 3-phosphate) by esterifying an acyl-group to the sn-2 position of the glycerol backbone. PA is then transferred to the inner mitochondrial membrane to continue cardiolipin synthesis. Fourth, magnesium-dependent phosphatidate cytidylyltransferase catalyzes the conversion of PA into CDP-diacylglycerol. Fifth, CDP-diacylglycerol--glycerol-3-phosphate 3-phosphatidyltransferase synthesizes phosphatidylglycerophosphate (PGP). Sixth, phosphatidylglycerophosphatase and protein-tyrosine phosphatase dephosphorylates PGP to form phosphatidylglycerol (PG). Last, cardiolipin synthase catalyzes the synthesis of cardiolipin by transferring a phosphatidyl group from a second CDP-diacylglycerol to PG. It requires a divalent metal cation cofactor.

References
PMID 15057822, PMID 22673903, PMID 15489334, PMID 15632090